One subsystem of iGD1348_working (diCenzo-GC/ViNE_Reconstruction), a genome-scale metabolic model of an organism or community that the file does not name: 3 reactions and 3 genes.
The model file names no subsystems; reactions are grouped by the subsystem or pathway that their identifiers have in BiGG, VMH, KEGG or MetaCyc, so a group may be only a fragment of its pathway.

reaction | equation | compartment | EC | gene rule | PMID
D-Gluconate:NADP+ 5-oxidoreductase | NADP + GLCN <=> NADPH + H+ + 5-Dehydrogluconate | cytosol | 1.1.1.69 | smb20692 | -
L-Idonate:NAD oxidoreductase | NAD + L-Idonate <=> NADH + H+ + 5-Dehydrogluconate | cytosol | 1.1.1.264, 1.1.1.366 | sma0512 or smb20445 | -
L-Idonate:NADP oxidoreductase | NADP + L-Idonate <=> NADPH + H+ + 5-Dehydrogluconate | cytosol | 1.1.1.128, 1.1.1.264 | sma0512 or smb20445 | -

Genes: smb20692, sma0512, smb20445

Subsystem: L-idonate degradation